One subsystem of AGORA2 Escherichia coli KTE233, a genome-scale metabolic model of Escherichia coli KTE233, version 2.01: 13 reactions and 22 genes.

1. D-Glutamate hydro-lyase (cyclizing)
   D-Glutamate ⇌ 5-Oxo-D-proline + H2O  (cytosol)
   Genes: A191_RS19900

2. glutamate racemase, EC 5.1.1.3
   D-Glutamate ⇌ L-glutamate  (cytosol)
   Genes: 1181777.3.2096.peg
   MetaNetX MNXR31606

3. 4-aminobutyrate transaminase, EC 2.6.1.19
   4-Aminobutanoate + 2-Oxoglutarate ⇌ L-glutamate + Succinic semialdehyde  (cytosol)
   Genes: A191_RS19570 or A191_RS04060
   MetaNetX MNXR30569

4. L-Alanine Transaminase, EC 2.6.1.2
   2-Oxoglutarate + L-alanine ⇌ L-glutamate + Pyruvate  (cytosol)
   Genes: 1181777.3.306.peg
   Rhea 19456; KEGG R00258; MetaNetX MNXR95698

5. ATP:L-glutamate 1-phosphotransferase
   ATP + L-glutamate + H+ ⇌ ADP + L-Glutamyl 1-phosphate  (cytosol)
   Genes: WP_000111269.1 or A191_RS18180

6. Glutamine Synthetase, EC 6.3.1.2
   ATP + L-glutamate + Ammonium → ADP + L-glutamine + H+ + phosphate  (cytosol)
   Genes: 1181777.3.1989_18.peg
   Rhea 16172; KEGG R00253; MetaNetX MNXR100024

7. glutaminase, EC 1.4.1.13, 1.4.7.1, 3.5.1.2, 3.5.1.38, 4.3.3.6, 6.3.4.2, 6.3.5.2, 6.3.5.4, 6.3.5.5
   L-glutamine + H2O → L-glutamate + Ammonium  (cytosol)
   Genes: 1181777.3.3133.peg or 1181777.3.4167.peg
   Rhea 15892; KEGG R00256; MetaNetX MNXR100030

8. Glutamate Decarboxylase, EC 4.1.1.15
   L-glutamate + H+ → 4-Aminobutanoate + CO2  (cytosol)
   Genes: (A191_RS15020 or A191_RS03365) or (WP_001295380.1 or WP_001548029.1)
   Rhea 17788; KEGG R00261; MetaNetX MNXR95942

9. glutamate dehydrogenase (NADP), EC 1.4.1.4
   L-glutamate + H2O + NADP+ ⇌ 2-Oxoglutarate + H+ + NADPH + Ammonium  (cytosol)
   Genes: 1181777.3.4418_8.peg
   MetaNetX MNXR82980

10. L-Glutamate:NADP+ oxidoreductase (transaminating), EC 1.4.1.13
   2 L-glutamate + NADP+ ⇌ 2-Oxoglutarate + L-glutamine + H+ + NADPH  (cytosol)
   Genes: (A191_RS19840 or A191_RS16585) and A191_RS16590
   MetaNetX MNXR31609

11. glutamate synthase (NADH2), EC 1.4.1.13
   2-Oxoglutarate + L-glutamine + H+ + NADH → 2 L-glutamate + NAD+  (cytosol)
   Genes: 1181777.3.1297_1.peg or 1181777.3.1298_2.peg or 1181777.3.917_2.peg
   MetaNetX MNXR31608

12. 1-pyrroline-5-carboxylate dehydrogenase, EC 1.5.1.12
   1-Pyrroline-5-carboxylate + 2 H2O + NAD+ → L-glutamate + H+ + NADH  (cytosol)
   Genes: A191_RS05620
   MetaNetX MNXR69619

13. 1-pyrroline-5-carboxylate dehydrogenase, EC 1.5.1.12
   L-Glutamate 5-semialdehyde + H2O + NAD+ → L-glutamate + 2 H+ + NADH  (cytosol)
   Genes: A191_RS05620
   MetaNetX MNXR32297

Subsystem: Glutamate metabolism